One subsystem of SRR9274874.asm1 (Gibbons-Lab/2021_microbiome_course_data), a genome-scale metabolic model of an organism or community that the file does not name: 11 reactions and 8 genes.
The model file names no subsystems; reactions are grouped by the subsystem or pathway that their identifiers have in BiGG, VMH, KEGG or MetaCyc, so a group may be only a fragment of its pathway.

- (S)-3-Methyl-2-oxopentanoate + H+ + Lipoamide -> S-(2-Methylbutanoyl)-dihydrolipoamide + CO2 in the cytosol. 3-Methyl-2-oxopentanoate:lipoamide oxidoreductase(decarboxylating and acceptor-2-methylpropanoylating) (EC 1.2.4.4), encoded by k141_562_2. MetaNetX MNXR94911.
- S-(2-Methylbutanoyl)-dihydrolipoamide + Coenzyme A <-> 2-Methylbutanoyl-CoA + Dihydrolipoamide in the cytosol. S-2-methylbutanoyl-CoA enzyme N6-dihydrolipoyllysine, encoded by k141_562_3.
- Dihydrolipoamide + Isobutyryl-CoA <-> S-(2-Methylpropanoyl)-dihydrolipoamide + Coenzyme A + H+ in the cytosol. 2-methylpropanoyl-CoA enzyme N6-dihydrolipoyllysine, encoded by k141_562_3.
- Dihydroxyacetone phosphate + H2O -> Dihydroxyacetone + Phosphate in the cytosol. Alkaline phosphatase, encoded by k141_580_38.
- 3-Methyl-2-oxobutanoate + Lipoamide -> S-(2-Methylpropanoyl)-dihydrolipoamide + CO2 in the cytosol. BKDA2, encoded by k141_562_2.
- ATP + (R)-Glycerate -> 3-Phospho-D-glycerate + ADP + H+ in the cytosol. Glycerate kinase, encoded by k141_176_6.
- Sn-Glycero-3-phosphocholine + H2O -> Choline + Glycerol 3-phosphate + H+ in the extracellular space. Glycerophosphodiester phosphodiesterase (Glycerophosphocholine), encoded by k141_167_14 or k141_206_46 or k141_206_56.
- Glycerophosphoglycerol + H2O -> Glycerol 3-phosphate + Glycerol + H+ in the extracellular space. Glycerophosphodiester phosphodiesterase (Glycerophosphoethanolamine), encoded by k141_167_14 or k141_206_46 or k141_206_56.
- Glycerophosphoserine + H2O -> Glycerol 3-phosphate + H+ + L-Serine in the extracellular space. Glycerophosphodiester phosphodiesterase (Glycerophosphoserine), encoded by k141_167_14 or k141_206_46 or k141_206_56.
- Glycerophosphoglycerol [extracellular space] + H2O [cytosol] -> Glycerol 3-phosphate [cytosol] + Glycerol [cytosol] + H+ [cytosol]. Glycerophosphodiester phosphodiesterase (Glycerophosphoglycerol), encoded by k141_167_14 or k141_206_46 or k141_206_56.
- H2O + Nicotinamide adenine dinucleotide <-> AMP + NMN + 2 H+ in the cytosol. NAD diphosphatase, peroxisomal, encoded by k141_465_2.

Genes: k141_562_2, k141_580_38, k141_562_3, k141_176_6, k141_167_14, k141_206_46, k141_206_56, k141_465_2

Subsystem: Lipid Metabolism